Butanoate metabolism in an organism or community that the file does not name
Subsystem of panAcinetobacter_haemolyticus (opencobra/cobratoolbox), a genome-scale metabolic model of an organism or community that the file does not name. It holds 6 reactions and 14 genes.

1. (S)-3-Hydroxybutanoyl-coa[c] 3-epimerase (3HBCOAE)
   (S)-3-hydroxybutanoyl-CoA(4-) <-> (R)-3-hydroxybutanoyl-CoA(4-)  (cytosol)
   Genes: (g.31235.CDS.617 or g.31235.CDS.856) or (g.31235.CDS.617 or g.31235.CDS.856)

2. Acetyl-CoA:acetoacetyl-CoA transferase, reversible (ACACCTr)
   Acetoacetyl-CoA + Acetate <-> Acetoacetate + Acetyl-CoA  (cytosol)
   Genes: g.31235.CDS.1799 and g.31235.CDS.1168

3. Acetyl-CoA:butyrate-CoA transferase, reversible (BUTCTr)
   Acetate + Butanoyl-CoA <-> Acetyl-CoA + Butyrate  (cytosol)
   Genes: g.31235.CDS.1168 and g.31235.CDS.1799

4. acyl-CoA dehydrogenase (butanoyl-CoA) (ACOAD1), EC 1.3.1.44, 1.3.1.9, 1.3.99.2
   crotonoyl-CoA(4-) + H+ + NADH <-> Butanoyl-CoA + NAD+  (cytosol)
   Genes: (g.31235.CDS.55 or g.31235.CDS.3200 or g.31235.CDS.613 or g.31235.CDS.2384 or g.31235.CDS.2896 or g.31235.CDS.2466) or (g.31235.CDS.3030 or g.31235.CDS.3315 or g.31235.CDS.2671)

5. acyl-CoA dehydrogenase (hexanoyl-CoA) (ACOAD2), EC 1.3.1.44
   H+ + trans-Hex-2-enoyl-CoA + NADH <-> Hexanoyl-CoA (n-C6:0CoA) + NAD+  (cytosol)
   Genes: g.31235.CDS.2384 or g.31235.CDS.55 or g.31235.CDS.613 or g.31235.CDS.3200 or g.31235.CDS.2466 or g.31235.CDS.2896

6. Hydroxymethylglutaryl-CoA lyase (HMGL), EC 4.1.3.4
   Hydroxymethylglutaryl-CoA -> Acetoacetate + Acetyl-CoA  (cytosol)
   Genes: g.31235.CDS.1016